One subsystem of AGORA2 Streptococcus agalactiae MRI Z1 214, a genome-scale metabolic model of Streptococcus agalactiae MRI Z1 214, version 2.01: 17 reactions and 18 genes.

- 3,4-Dihydroxypyridine + O-Acetyl-L-serine <-> 3-(3,4-Dihydroxypyridin-1-yl)-L-alanine + Acetate + 2 H+ in the cytosol. O3-Acetyl-L-serine acetate-lyase (adding 3,4-dihydroxypyridin-1-yl), encoded by WP_000262519.1 or SAG0162_RS13450.
- L-aspartate + ATP -> 4-Phospho-L-aspartate + ADP in the cytosol. aspartate kinase, irreversible, encoded by 1154877.3.2044.peg.
- L-Aspartate 4-semialdehyde + NADP+ + phosphate <-> 4-Phospho-L-aspartate + H+ + NADPH in the cytosol. aspartate-semialdehyde dehydrogenase (EC 1.2.1.11), encoded by 1154877.3.1649_2.peg.
- Choline + NAD+ -> betaine aldehyde + H+ + NADH in the cytosol. choline dehydrogenase (EC 1.1.1.-, 1.1.1.1), encoded by SAG0162_RS15815 or SAG0162_RS15810 or WP_001200714.1.
- S-Aminomethyldihydrolipoylprotein + 5,6,7,8-Tetrahydrofolate -> Dihydrolipolprotein + 5,10-Methylenetetrahydrofolate + Ammonium in the cytosol. glycine cleavage complex (EC 2.1.2.10), encoded by SAG0162_RS15675 or WP_000685107.1.
- L-serine + 5,6,7,8-Tetrahydrofolate <-> Glycine + H2O + 5,10-Methylenetetrahydrofolate in the cytosol. Glycine Hydroxymethyltransferase, Reversible (EC 2.1.2.1), encoded by 1154877.3.1669.peg.
- H+ + 3-hydroxypyruvate + NADH <-> D-glycerate + NAD+ in the cytosol. glycerate dehydrogenase (EC 1.1.1.29), encoded by SAG0162_RS19230 or SAG0162_RS19230 or SAG0162_RS19230.
- H+ + 3-hydroxypyruvate + NADPH <-> D-glycerate + NADP+ in the cytosol. Glycerate dehydrogenase (NADP) (EC 1.1.1.79, 1.1.1.81), encoded by SAG0162_RS19230 or SAG0162_RS19230.
- L-homoserine + NAD+ <-> L-Aspartate 4-semialdehyde + H+ + NADH in the cytosol. homoserine dehydrogenase (NADH) (EC 1.1.1.3), encoded by 1154877.3.1843.peg.
- L-homoserine + NADP+ <-> L-Aspartate 4-semialdehyde + H+ + NADPH in the cytosol. homoserine dehydrogenase (NADPH) (EC 1.1.1.3), encoded by 1154877.3.1843.peg.
- ATP + L-homoserine -> ADP + H+ + O-phosphonato-L-homoserine(2-) in the cytosol. homoserine kinase (EC 2.7.1.39), encoded by 1154877.3.1842_6.peg.
- H2O + O-phosphonato-L-homoserine(2-) -> phosphate + L-threonine in the cytosol. Threonine Synthase (EC 4.2.3.1), encoded by 1154877.3.580.peg.
- L-threonine -> Acetaldehyde + Glycine in the cytosol. Threonine aldolase, encoded by 1154877.3.1026.peg.
- L-threonine -> 2-Oxobutanoate + Ammonium in the cytosol. L-Threonine Deaminase (EC 4.3.1.19), no gene assigned.
- 3-Phospho-D-glycerate + NAD+ <-> 3-phosphonatooxypyruvate(3-) + H+ + NADH in the cytosol. 3-Phospho-D-glycerateNAD+ 2-oxidoreductase (EC 1.1.1.95), encoded by 1154877.3.1476.peg.
- 3-phosphonatooxypyruvate(3-) + L-glutamate -> 2-Oxoglutarate + O-Phospho-L-serine in the cytosol. Phosphoserine Transaminase (EC 2.6.1.52), encoded by 1154877.3.1474_2.peg.
- H2O + O-Phospho-L-serine -> phosphate + L-serine in the cytosol. Phosphoserine Phosphatase (L-Serine) (EC 3.1.3.3), encoded by 1154877.3.498_4.peg.

Subsystem: Glycine, serine, alanine, and threonine metabolism